AGORA2 Streptococcus agalactiae ZQ0910: Glyoxylate and dicarboxylate metabolism
Organism: Streptococcus agalactiae ZQ0910
6 reactions and 7 genes.

1. 3-Ethylmalate glyoxylate-lyase (CoA-butanoylating) (EMGL)
   3-Ethylmalate + Coenzyme A + proton <=> Butanoyl-CoA + glyoxylate + Water  (cytosol)
   Genes: WP_000586353.1

2. Glyoxylate Oxidase (GLXO1)
   glyoxylate + Water + Nicotinamide adenine dinucleotide => 2 proton + Nicotinamide adenine dinucleotide - reduced + oxalate(2-)  (cytosol)
   Genes: WP_000323650.1

3. Glycolate dehydrogenase (NAD) (GLYCLTDx), EC 1.1.1.26
   glyoxylate + proton + Nicotinamide adenine dinucleotide - reduced => glycolate + Nicotinamide adenine dinucleotide  (cytosol)
   Genes: (WY5_RS118790 and WY5_RS118790) or WY5_RS118790

4. Glycolate Dehydrogenase (NADP) (GLYCLTDy), EC 1.1.1.79
   glyoxylate + proton + Nicotinamide adenine dinucleotide phosphate - reduced => glycolate + Nicotinamide adenine dinucleotide phosphate  (cytosol)
   Genes: WY5_RS118790 and WY5_RS118790

5. Glycoaldehyde:CO2 ligase (GCALDL), EC 4.1.1.40
   Carbon dioxide + glycolaldehyde => proton + 3-hydroxypyruvate  (cytosol)
   Genes: QOR44_RS02390 or WY5_RS112715

6. hydroxypyruvate isomerase (HPYRI), EC 5.3.1.22
   3-hydroxypyruvate <=> 2-Hydroxy-3-oxopropanoate  (cytosol)
   Genes: WP_000686156.1 or lacA